iAK692_autotrophy.xml (MEWorkbench/biocomponents): Membrane Lipid Metabolism (fatty acid biosynthesis)
Organism: an organism or community that the file does not name
44 reactions and 13 genes.

1. SP0430, EC 2.3.1.39
   malonyl-CoA + acyl-carrier-protein ⇌ CoA + malonyl-ACP  (cytosol)
   Genes: SPLC1_S543120

2. SP0431, EC 2.3.1.41
   malonyl-ACP + H+ + acetyl-ACP → acetoacetyl-ACP + CO2 + acyl-carrier-protein  (cytosol)
   Genes: SPLC1_S543110 or SPLC1_S010960 or SPLC1_S082700 or SPLC1_S082720 or SPLC1_S102760

3. SP0439, EC 1.1.1.100
   acetoacetyl-ACP + H+ + NADPH ⇌ (3R)-3-Hydroxyacyl-[acyl-carrier protein] + NADP+  (cytosol)
   Genes: SPLC1_S410570 or SPLC1_S542170

4. SP0447, EC 4.2.1.58
   (3R)-3-Hydroxyacyl-[acyl-carrier protein] → But-2-enoyl-[acyl-carrier protein] + H2O  (cytosol)
   Genes: SPLC1_S310290

5. SP0455, EC 1.3.1.9
   But-2-enoyl-[acyl-carrier protein] + H+ + NADH → Butyryl-ACP (n-C4:0ACP) + NAD+  (cytosol)
   Genes: SPLC1_S520970

6. SP0432, EC 2.3.1.41
   malonyl-ACP + H+ + Butyryl-ACP (n-C4:0ACP) → 3-Oxohexanoyl-[acyl-carrier protein] + CO2 + acyl-carrier-protein  (cytosol)
   Genes: SPLC1_S010960 or SPLC1_S102760 or SPLC1_S082700 or SPLC1_S082720

7. SP0440, EC 1.1.1.100
   3-Oxohexanoyl-[acyl-carrier protein] + H+ + NADPH ⇌ (R)-3-Hydroxyhexanoyl-[acyl-carrier protein] + NADP+  (cytosol)
   Genes: SPLC1_S410570 or SPLC1_S542170

8. SP0448, EC 4.2.1.58
   (R)-3-Hydroxyhexanoyl-[acyl-carrier protein] → H2O + trans-Hex-2-enoyl-[acyl-carrier protein]  (cytosol)
   Genes: SPLC1_S310290

9. SP0457, EC 1.3.1.9
   H+ + NADH + trans-Hex-2-enoyl-[acyl-carrier protein] → Hexanoyl-ACP (n-C6:0ACP) + NAD+  (cytosol)
   Genes: SPLC1_S520970

10. SP0433, EC 2.3.1.41
   malonyl-ACP + H+ + Hexanoyl-ACP (n-C6:0ACP) → 3-Oxooctanoyl-[acyl-carrier protein] + CO2 + acyl-carrier-protein  (cytosol)
   Genes: SPLC1_S010960 or SPLC1_S102760 or SPLC1_S082700 or SPLC1_S082720

11. SP0441, EC 1.1.1.100
   3-Oxooctanoyl-[acyl-carrier protein] + H+ + NADPH ⇌ (R)-3-Hydroxyoctanoyl-[acyl-carrier protein] + NADP+  (cytosol)
   Genes: SPLC1_S410570 or SPLC1_S542170

12. SP0449, EC 4.2.1.58
   (R)-3-Hydroxyoctanoyl-[acyl-carrier protein] → H2O + trans-Oct-2-enoyl-[acyl-carrier protein]  (cytosol)
   Genes: SPLC1_S310290

13. SP0459, EC 1.3.1.9
   H+ + NADH + trans-Oct-2-enoyl-[acyl-carrier protein] → NAD+ + Octanoyl-ACP (n-C8:0ACP)  (cytosol)
   Genes: SPLC1_S520970

14. SP0434, EC 2.3.1.41
   malonyl-ACP + H+ + Octanoyl-ACP (n-C8:0ACP) → 3-Oxodecanoyl-[acyl-carrier protein] + CO2 + acyl-carrier-protein  (cytosol)
   Genes: SPLC1_S010960 or SPLC1_S102760 or SPLC1_S082700 or SPLC1_S082720

15. SP0442, EC 1.1.1.100
   3-Oxodecanoyl-[acyl-carrier protein] + H+ + NADPH ⇌ (R)-3-Hydroxydecanoyl-[acyl-carrier protein] + NADP+  (cytosol)
   Genes: SPLC1_S410570 or SPLC1_S542170

16. SP0450, EC 4.2.1.60
   (R)-3-Hydroxydecanoyl-[acyl-carrier protein] → H2O + trans-Dec-2-enoyl-[acyl-carrier protein]  (cytosol)
   Genes: SPLC1_S310290

17. SP0461, EC 1.3.1.9
   H+ + NADH + trans-Dec-2-enoyl-[acyl-carrier protein] → Decanoyl-ACP (n-C10:0ACP) + NAD+  (cytosol)
   Genes: SPLC1_S520970

18. SP0435, EC 2.3.1.41
   malonyl-ACP + H+ + Decanoyl-ACP (n-C10:0ACP) → 3-Oxododecanoyl-[acyl-carrier protein] + CO2 + acyl-carrier-protein  (cytosol)
   Genes: SPLC1_S010960 or SPLC1_S102760 or SPLC1_S082700 or SPLC1_S082720

19. SP0443, EC 1.1.1.100
   3-Oxododecanoyl-[acyl-carrier protein] + H+ + NADPH ⇌ (R)-3-Hydroxydodecanoyl-[acyl-carrier protein] + NADP+  (cytosol)
   Genes: SPLC1_S410570 or SPLC1_S542170

20. SP0451, EC 4.2.1.61
   (R)-3-Hydroxydodecanoyl-[acyl-carrier protein] → H2O + trans-Dodec-2-enoyl-[acyl-carrier protein]  (cytosol)
   Genes: SPLC1_S310290

21. SP0463, EC 1.3.1.9
   H+ + NADH + trans-Dodec-2-enoyl-[acyl-carrier protein] → Dodecanoyl-ACP (n-C12:0ACP) + NAD+  (cytosol)
   Genes: SPLC1_S520970

22. SP0436, EC 2.3.1.41
   malonyl-ACP + H+ + Dodecanoyl-ACP (n-C12:0ACP) → 3-Oxotetradecanoyl-[acyl-carrier protein] + CO2 + acyl-carrier-protein  (cytosol)
   Genes: SPLC1_S010960 or SPLC1_S102760 or SPLC1_S082700 or SPLC1_S082720

23. SP0444, EC 1.1.1.100
   3-Oxotetradecanoyl-[acyl-carrier protein] + H+ + NADPH ⇌ (R)-3-hydroxymyristoyl-ACP + NADP+  (cytosol)
   Genes: SPLC1_S410570 or SPLC1_S542170

24. SP0452, EC 4.2.1.61
   (R)-3-hydroxymyristoyl-ACP → H2O + trans-Tetradec-2-enoyl-[acyl-carrier protein]  (cytosol)
   Genes: SPLC1_S310290

25. SP0465, EC 1.3.1.9
   H+ + NADH + trans-Tetradec-2-enoyl-[acyl-carrier protein] → Myristoyl-ACP (n-C14:0ACP) + NAD+  (cytosol)
   Genes: SPLC1_S520970

26. SP0437, EC 2.3.1.41
   malonyl-ACP + H+ + Myristoyl-ACP (n-C14:0ACP) → 3-Oxohexadecanoyl-[acyl-carrier protein] + CO2 + acyl-carrier-protein  (cytosol)
   Genes: SPLC1_S010960 or SPLC1_S102760 or SPLC1_S082700 or SPLC1_S082720

27. SP0445, EC 1.1.1.100
   3-Oxohexadecanoyl-[acyl-carrier protein] + H+ + NADPH ⇌ R-3-hydroxypalmitoyl-[acyl-carrier protein] + NADP+  (cytosol)
   Genes: SPLC1_S410570 or SPLC1_S542170

28. SP0453, EC 4.2.1.61
   R-3-hydroxypalmitoyl-[acyl-carrier protein] → H2O + trans-Hexadec-2-enoyl-[acyl-carrier protein]  (cytosol)
   Genes: SPLC1_S310290

29. SP0467, EC 1.3.1.9
   H+ + NADH + trans-Hexadec-2-enoyl-[acyl-carrier protein] → NAD+ + Palmitoyl-ACP (n-C16:0ACP)  (cytosol)
   Genes: SPLC1_S520970

30. SP0438, EC 2.3.1.41
   malonyl-ACP + H+ + Palmitoyl-ACP (n-C16:0ACP) → 3-Oxooctadecanoyl-[acyl-carrier protein] + CO2 + acyl-carrier-protein  (cytosol)
   Genes: SPLC1_S010960 or SPLC1_S102760 or SPLC1_S082700 or SPLC1_S082720

31. SP0446, EC 1.1.1.100
   3-Oxooctadecanoyl-[acyl-carrier protein] + H+ + NADPH ⇌ (R)-3-Hydroxyoctadecanoyl-[acyl-carrier protein] + NADP+  (cytosol)
   Genes: SPLC1_S410570 or SPLC1_S542170

32. SP0454, EC 4.2.1.61
   (R)-3-Hydroxyoctadecanoyl-[acyl-carrier protein] → H2O + trans-octadec-2-enoyl-[acyl-carrier protein]  (cytosol)
   Genes: SPLC1_S310290

33. SP0469, EC 1.3.1.9
   H+ + NADH + trans-octadec-2-enoyl-[acyl-carrier protein] → NAD+ + Octadecanoyl-ACP (n-C18:0ACP)  (cytosol)
   Genes: SPLC1_S520970

34. SP0667, EC 1.14.19.1
   H+ + NADPH + Octadecanoyl-ACP (n-C18:0ACP) → NADP+ + cis-octadec-11-enoyl-[acyl-carrier protein] (n-C18:1(9))  (cytosol)
   Genes: SPLC1_S410050

35. SP0668, EC 1.14.99.-
   H+ + NADPH + cis-octadec-11-enoyl-[acyl-carrier protein] (n-C18:1(9)) → NADP+ + linoleic-ACP  (cytosol)
   Genes: SPLC1_S203780

36. SP0669, EC 1.14.19.3
   H+ + NADPH + linoleic-ACP → NADP+ + g-linolenic-ACP  (cytosol)
   Genes: SPLC1_S411740

37. SP0470, EC 1.3.1.10
   H+ + NADPH + trans-octadec-2-enoyl-[acyl-carrier protein] → NADP+ + Octadecanoyl-ACP (n-C18:0ACP)  (cytosol)
   Genes: SPLC1_S520970

38. SP0468, EC 1.3.1.10
   H+ + NADPH + trans-Hexadec-2-enoyl-[acyl-carrier protein] → NADP+ + Palmitoyl-ACP (n-C16:0ACP)  (cytosol)
   Genes: SPLC1_S520970

39. SP0466, EC 1.3.1.10
   H+ + NADPH + trans-Tetradec-2-enoyl-[acyl-carrier protein] → Myristoyl-ACP (n-C14:0ACP) + NADP+  (cytosol)
   Genes: SPLC1_S520970

40. SP0464, EC 1.3.1.10
   H+ + NADPH + trans-Dodec-2-enoyl-[acyl-carrier protein] → Dodecanoyl-ACP (n-C12:0ACP) + NADP+  (cytosol)
   Genes: SPLC1_S520970

41. SP0462, EC 1.3.1.10
   H+ + NADPH + trans-Dec-2-enoyl-[acyl-carrier protein] → Decanoyl-ACP (n-C10:0ACP) + NADP+  (cytosol)
   Genes: SPLC1_S520970

42. SP0460, EC 1.3.1.10
   H+ + NADPH + trans-Oct-2-enoyl-[acyl-carrier protein] → NADP+ + Octanoyl-ACP (n-C8:0ACP)  (cytosol)
   Genes: SPLC1_S520970

43. SP0458, EC 1.3.1.10
   H+ + NADPH + trans-Hex-2-enoyl-[acyl-carrier protein] → Hexanoyl-ACP (n-C6:0ACP) + NADP+  (cytosol)
   Genes: SPLC1_S520970

44. SP0456, EC 1.3.1.10
   But-2-enoyl-[acyl-carrier protein] + H+ + NADPH → Butyryl-ACP (n-C4:0ACP) + NADP+  (cytosol)
   Genes: SPLC1_S520970